Glycine, serine, alanine, and threonine metabolism in Sarcina nov ERR1022347
Subsystem of AGORA2 Sarcina nov ERR1022347, a genome-scale metabolic model of Sarcina nov ERR1022347, version 2.01. It holds 9 reactions and 12 genes.

1. aspartate-semialdehyde dehydrogenase (ASAD), EC 1.2.1.11
   L-Aspartate 4-semialdehyde + NADP+ + phosphate ⇌ 4-Phospho-L-aspartate + H+ + NADPH  (cytosol)
   Genes: ERR1022347.contigs.RAST.CDS.1419
   MetaNetX MNXR832

2. aspartate kinase (ASPK), EC 2.7.2.4
   L-aspartate + ATP ⇌ 4-Phospho-L-aspartate + ADP  (cytosol)
   Genes: ERR1022347.contigs.RAST.CDS.1195
   MetaNetX MNXR861

3. Choline sulfate sulfohydrolase (CHOLSH), EC 3.1.6.6
   Choline sulfate + H2O → Choline + H+ + sulfate  (cytosol)
   Genes: ERR1022347.contigs.RAST.CDS.434
   MetaNetX MNXR1156

4. 3-Phospho-D-glycerateNAD+ 2-oxidoreductase (PGCDr), EC 1.1.1.95
   3-Phospho-D-glycerate + NAD+ ⇌ 3-phosphonatooxypyruvate(3-) + H+ + NADH  (cytosol)
   Genes: ERR1022347.contigs.RAST.CDS.332
   MetaNetX MNXR4184

5. Phosphoserine Phosphatase (L-Serine) (PSP_L), EC 3.1.3.3
   H2O + O-Phospho-L-serine → phosphate + L-serine  (cytosol)
   Genes: ERR1022347.contigs.RAST.CDS.1576 or ERR1022347.contigs.RAST.CDS.419 or ERR1022347.contigs.RAST.CDS.412 or ERR1022347.contigs.RAST.CDS.2202
   Rhea 21211; KEGG R00582; MetaNetX MNXR103260

6. glycine hydroxymethyltransferase (GHMT2)
   L-serine + 5,6,7,8-Tetrahydrofolate → Glycine + H2O + 5,10-Methylenetetrahydrofolate  (cytosol)
   Genes: ERR1022347.contigs.RAST.CDS.1443

7. serine-pyruvate aminotransferase (SPTc), EC 2.6.1.51
   Pyruvate + L-serine ⇌ L-alanine + 3-hydroxypyruvate  (cytosol)
   Genes: ERR1022347.contigs.RAST.CDS.331 and unknown gene
   KEGG R00585; MetaNetX MNXR104504

8. sarcosine oxidase (SARCOX), EC 1.5.3.1
   H2O + O2 + Sarcosine → formaldehyde + Glycine + Hydrogen peroxide  (cytosol)
   Genes: ERR1022347.contigs.RAST.CDS.1754 and unknown gene
   MetaNetX MNXR4772

9. L-Threonine Deaminase (THRD_L), EC 4.3.1.19
   L-threonine → 2-Oxobutanoate + Ammonium  (cytosol)
   Genes: ERR1022347.contigs.RAST.CDS.2209
   KEGG R00996; MetaNetX MNXR104714